Degradation of aromatic compounds - Sphingobium xenophagum
KEGG pathway shyd01220
Organism: Sphingobium xenophagum (Prokaryotes > Bacteria > Alphaproteobacteria > Sphingobium)
Genes are placed on KEGG's reference pathway by orthology. The organism may not use every step.
Class: Pathway map

Microorganisms are known to be capable of degrading diverse chemical substances including man-made chemicals in the environment that are mostly aromatic compounds. This diagram illustrates combination patterns of reaction modules for biodegradation of aromatic compounds, consisting of three main types of ring dihydroxylation modules, followed by meta- or ortho-cleavage modules, together with an optional preprocessing module for converting methyl group to carboxyl group on the aromatic ring.

Catechol meta-cleavage, catechol => acetyl-CoA / 4-methylcatechol => propanoyl-CoA (module M00569, complete in this genome):
1. Catechol => 2-Hydroxymuconate semialdehyde. Catechol + Oxygen <=> 2-Hydroxymuconate semialdehyde (R00816, EC 1.13.11.2). Catalysed by catechol 2,3-dioxygenase: CJD35_06520.
2. 2-Hydroxymuconate semialdehyde => 2-Hydroxymuconate. 2-Hydroxymuconate semialdehyde + NAD+ + H2O <=> 2-Hydroxymuconate + NADH + H+ (R02762, EC 1.2.1.85). Catalysed by aminomuconate-semialdehyde/2-hydroxymuconate-6-semialdehyde dehydrogenase: CJD35_06485.
3. 2-Hydroxymuconate <=> gamma-Oxalocrotonate (R03966, EC 5.3.2.6). Catalysed by 4-oxalocrotonate tautomerase: CJD35_01260, CJD35_06505.
4. gamma-Oxalocrotonate => 2-Hydroxy-2,4-pentadienoate. gamma-Oxalocrotonate <=> 2-Hydroxy-2,4-pentadienoate + CO2 (R02602, EC 4.1.1.77). Catalysed by 2-oxo-3-hexenedioate decarboxylase: dmpH (CJD35_06495).
5. 2-Hydroxy-2,4-pentadienoate => 4-Hydroxy-2-oxopentanoate. 2-Hydroxy-2,4-pentadienoate + H2O <=> 4-Hydroxy-2-oxopentanoate (R02601, EC 4.2.1.80). Catalysed by 2-keto-4-pentenoate hydratase: CJD35_15015; 2-oxopent-4-enoate/cis-2-oxohex-4-enoate hydratase: CJD35_06490.
6. 4-Hydroxy-2-oxopentanoate => Pyruvate + Acetaldehyde. Acetaldehyde + Pyruvate <=> 4-Hydroxy-2-oxopentanoate (R00750, EC 4.1.3.39). Catalysed by 4-hydroxy-2-oxovalerate/4-hydroxy-2-oxohexanoate aldolase: dmpG (CJD35_06515).
7. Acetaldehyde => Acetyl-CoA. Acetaldehyde + CoA + NAD+ <=> Acetyl-CoA + NADH + H+ (R00228, EC 1.2.1.10). Catalysed by acetaldehyde/propanal dehydrogenase: CJD35_06510.
8. New starting compound: 4-Methylcatechol => 2-Hydroxy-5-methyl-cis,cis-muconic semialdehyde. 4-Methylcatechol + Oxygen <=> 2-Hydroxy-5-methyl-cis,cis-muconic semialdehyde (R05295, EC 1.13.11.2). Catalysed by catechol 2,3-dioxygenase: CJD35_06520.
9. 2-Hydroxy-5-methyl-cis,cis-muconic semialdehyde => 2-Hydroxy-5-methyl-cis,cis-muconate. 2-Hydroxy-5-methyl-cis,cis-muconic semialdehyde + NAD+ + H2O <=> 2-Hydroxy-5-methyl-cis,cis-muconate + NADH + H+ (R05353, EC 1.2.1.85). Catalysed by aminomuconate-semialdehyde/2-hydroxymuconate-6-semialdehyde dehydrogenase: CJD35_06485.
10. 2-Hydroxy-5-methyl-cis,cis-muconate <=> 2-Oxo-5-methyl-cis-muconate (R05389, EC 5.3.2.6). Catalysed by 4-oxalocrotonate tautomerase: CJD35_01260, CJD35_06505.
11. 2-Oxo-5-methyl-cis-muconate => 2-Hydroxy-cis-hex-2,4-dienoate. 2-Oxo-5-methyl-cis-muconate <=> 2-Hydroxy-cis-hex-2,4-dienoate + CO2 (R05374, EC 4.1.1.77). Catalysed by 2-oxo-3-hexenedioate decarboxylase: dmpH.
12. 2-Hydroxy-cis-hex-2,4-dienoate => 4-Hydroxy-2-oxohexanoic acid. 2-Hydroxy-cis-hex-2,4-dienoate + H2O <=> 4-Hydroxy-2-oxohexanoic acid (R05864, EC 4.2.1.132). Catalysed by 2-oxopent-4-enoate/cis-2-oxohex-4-enoate hydratase: CJD35_06490.
13. 4-Hydroxy-2-oxohexanoic acid => Pyruvate + Propanal. Propanal + Pyruvate <=> 4-Hydroxy-2-oxohexanoic acid (R05298, EC 4.1.3.43). Catalysed by 4-hydroxy-2-oxovalerate/4-hydroxy-2-oxohexanoate aldolase: dmpG.
14. Propanal => Propanoyl-CoA. Propanal + NAD+ + CoA <=> Propanoyl-CoA + NADH + H+ (R09097, EC 1.2.1.87). Catalysed by acetaldehyde/propanal dehydrogenase: CJD35_06510.

Phthalate degradation, phthalate => protocatechuate (module M00623, partly present):
1. Phthalate => cis-4,5-Dihydroxycyclohexa-1(6),2-diene-1,2-dicarboxylate. Phthalate + Oxygen + NADH + H+ <=> cis-4,5-Dihydroxycyclohexa-1(6),2-diene-1,2-dicarboxylate + NAD+ (R03630, EC 1.14.12.7). Catalysed by phthalate 4,5-dioxygenase: CJD35_19410, CJD35_19645.
2. cis-4,5-Dihydroxycyclohexa-1(6),2-diene-1,2-dicarboxylate => 4,5-Dihydroxyphthalate. cis-4,5-Dihydroxycyclohexa-1(6),2-diene-1,2-dicarboxylate + NAD+ <=> 4,5-Dihydroxyphthalate + NADH + H+ (R05275, EC 1.3.1.64). Catalysed by phthalate 4,5-cis-dihydrodiol dehydrogenase: CJD35_19415, CJD35_19640.
3. 4,5-Dihydroxyphthalate => 3,4-Dihydroxybenzoate. 4,5-Dihydroxyphthalate <=> 3,4-Dihydroxybenzoate + CO2 (R01635, EC 4.1.1.55). Catalysed by 4,5-dihydroxyphthalate decarboxylase: CJD35_19400, CJD35_19420, CJD35_19635.

Further reactions:
- trans-Cinnamate => cis-3-(3-Carboxyethenyl)-3,5-cyclohexadiene-1,2-diol. trans-Cinnamate + Oxygen + NADH + H+ <=> cis-3-(3-Carboxyethenyl)-3,5-cyclohexadiene-1,2-diol + NAD+ (R06783, EC 1.14.12.19). Catalysed by 3-phenylpropionate/trans-cinnamate dioxygenase ferredoxin reductase component: CJD35_11180, CJD35_19660.
- 4-Methylbenzyl alcohol => p-Tolualdehyde. 4-Methylbenzyl alcohol + NAD+ <=> p-Tolualdehyde + NADH + H+ (R05282, EC 1.1.1.90). Catalysed by aryl-alcohol dehydrogenase: CJD35_17590.
- 2-Methylbenzyl alcohol => 2-Methylbenzaldehyde. 2-Methylbenzyl alcohol + NAD+ <=> 2-Methylbenzaldehyde + NADH + H+ (R05348, EC 1.1.1.90). Catalysed by aryl-alcohol dehydrogenase: CJD35_17590.
- 3-Methylbenzyl alcohol => 3-Methylbenzaldehyde. 3-Methylbenzyl alcohol + NAD+ <=> 3-Methylbenzaldehyde + NADH + H+ (R05347, EC 1.1.1.90). Catalysed by aryl-alcohol dehydrogenase: CJD35_17590.
- Biphenyl => cis-2,3-Dihydro-2,3-dihydroxybiphenyl. Biphenyl + Oxygen + NADH + H+ <=> cis-2,3-Dihydro-2,3-dihydroxybiphenyl + NAD+ (R05263, EC 1.14.12.18). Catalysed by biphenyl 2,3-dioxygenase subunit alpha: CJD35_20480.
- Biphenyl => cis-2,3-Dihydro-2,3-dihydroxybiphenyl. Biphenyl + Oxygen + NADPH + H+ <=> cis-2,3-Dihydro-2,3-dihydroxybiphenyl + NADP+ (R05264, EC 1.14.12.18). Catalysed by biphenyl 2,3-dioxygenase subunit alpha: CJD35_20480.
- 4-Chlorobiphenyl => cis-2,3-Dihydro-2,3-dihydroxy-4'-chlorobiphenyl. 4-Chlorobiphenyl + Oxygen + NADH + H+ <=> cis-2,3-Dihydro-2,3-dihydroxy-4'-chlorobiphenyl + NAD+ (R05261, EC 1.14.12.18). Catalysed by biphenyl 2,3-dioxygenase subunit alpha: CJD35_20480.
- 4-Chlorobiphenyl => cis-2,3-Dihydro-2,3-dihydroxy-4'-chlorobiphenyl. 4-Chlorobiphenyl + Oxygen + NADPH + H+ <=> cis-2,3-Dihydro-2,3-dihydroxy-4'-chlorobiphenyl + NADP+ (R05262, EC 1.14.12.18). Catalysed by biphenyl 2,3-dioxygenase subunit alpha: CJD35_20480.
- 2-Hydroxy-5-carboxymethylmuconate semialdehyde => 5-Carboxymethyl-2-hydroxymuconate. 2-Hydroxy-5-carboxymethylmuconate semialdehyde + NAD+ + H2O <=> 5-Carboxymethyl-2-hydroxymuconate + NADH + H+ (R04418, EC 1.1.1.312). Catalysed by 2-hydroxy-4-carboxymuconate semialdehyde hemiacetal dehydrogenase: CJD35_16830, CJD35_19590.
- Benzyl alcohol => Benzaldehyde. Benzyl alcohol + NAD+ <=> Benzaldehyde + NADH + H+ (R01763, EC 1.1.1.90). Catalysed by aryl-alcohol dehydrogenase: CJD35_17590.
- 2-Carboxy-2,5-dihydro-5-oxofuran-2-acetate => 2-Oxo-2,3-dihydrofuran-5-acetate. 2-Carboxy-2,5-dihydro-5-oxofuran-2-acetate <=> 2-Oxo-2,3-dihydrofuran-5-acetate + CO2 (R03470, EC 4.1.1.44). Catalysed by 4-carboxymuconolactone decarboxylase: CJD35_14965, CJD35_15340.
- 4-Hydroxybenzoate => 3,4-Dihydroxybenzoate. 4-Hydroxybenzoate + Oxygen + NADPH + H+ <=> 3,4-Dihydroxybenzoate + NADP+ + H2O (R01298, EC 1.14.13.2). Catalysed by p-hydroxybenzoate 3-monooxygenase: pobA (CJD35_16855).
- 2,3-Dihydroxytoluene => 2-Hydroxy-6-keto-2,4-heptadienoate. 2,3-Dihydroxytoluene + Oxygen <=> 2-Hydroxy-6-keto-2,4-heptadienoate (R04089, EC 1.13.11.2). Catalysed by catechol 2,3-dioxygenase: CJD35_06520.
- 2-Hydroxy-5-carboxymethylmuconate semialdehyde => 5-Carboxymethyl-2-hydroxymuconate. 2-Hydroxy-5-carboxymethylmuconate semialdehyde + NADP+ + H2O <=> 5-Carboxymethyl-2-hydroxymuconate + NADPH + H+ (R04419, EC 1.1.1.312). Catalysed by 2-hydroxy-4-carboxymuconate semialdehyde hemiacetal dehydrogenase: CJD35_16830, CJD35_19590.
- epsilon-Caprolactone => 6-Hydroxyhexanoic acid. epsilon-Caprolactone + H2O <=> 6-Hydroxyhexanoic acid (R03751, EC 3.1.1.17). Catalysed by gluconolactonase: CJD35_15945.
- 3-Vinylcatechol => 2-Hydroxy-6-oxoocta-2,4,7-trienoate. 3-Vinylcatechol + Oxygen <=> 2-Hydroxy-6-oxoocta-2,4,7-trienoate (R05404, EC 1.13.11.2). Catalysed by catechol 2,3-dioxygenase: CJD35_06520.
- 2,4-Dichlorophenoxyacetate => 2,4-Dichlorophenol. 2,4-Dichlorophenoxyacetate + 2-Oxoglutarate + Oxygen <=> 2,4-Dichlorophenol + Glyoxylate + Succinate + CO2 (R05419, EC 1.14.11.-). Catalysed by 2,4-dichlorophenoxyacetate dioxygenase: CJD35_14915.
- 1,1-Dichloro-2,2-bis(4-chlorophenyl)ethylene => cis-3-[2,2-Dichloro-1-(4-chlorophenyl)vinyl]-6-chlorocyclohexa-3,5-diene-1,2-diol. 1,1-Dichloro-2,2-bis(4-chlorophenyl)ethylene + NADH + H+ + Oxygen <=> cis-3-[2,2-Dichloro-1-(4-chlorophenyl)vinyl]-6-chlorocyclohexa-3,5-diene-1,2-diol + NAD+ (R05475, EC 1.14.12.-). Catalysed by biphenyl 2,3-dioxygenase subunit alpha: CJD35_20480.
- 4-Chlorophenoxyacetate => 4-Chlorophenol. 4-Chlorophenoxyacetate + 2-Oxoglutarate + Oxygen <=> 4-Chlorophenol + Glyoxylate + Succinate + CO2 (R05493, EC 1.14.11.-). Catalysed by 2,4-dichlorophenoxyacetate dioxygenase: CJD35_14915.
- Phenylpropanoate => cis-3-(Carboxy-ethyl)-3,5-cyclo-hexadiene-1,2-diol. Phenylpropanoate + Oxygen + NADH + H+ <=> cis-3-(Carboxy-ethyl)-3,5-cyclo-hexadiene-1,2-diol + NAD+ (R06782, EC 1.14.12.19). Catalysed by 3-phenylpropionate/trans-cinnamate dioxygenase ferredoxin reductase component: CJD35_11180, CJD35_19660.
- 1-Hydroxymethylnaphthalene => 1-Naphthaldehyde. 1-Hydroxymethylnaphthalene + NAD+ <=> 1-Naphthaldehyde + NADH + H+ (R06917, EC 1.1.1.1). Catalysed by S-(hydroxymethyl)glutathione dehydrogenase / alcohol dehydrogenase: CJD35_01340, CJD35_12525, CJD35_18215, CJD35_21330.
- (2-Naphthyl)methanol => 2-Naphthaldehyde. (2-Naphthyl)methanol + NAD+ <=> 2-Naphthaldehyde + NADH + H+ (R06927, EC 1.1.1.1). Catalysed by S-(hydroxymethyl)glutathione dehydrogenase / alcohol dehydrogenase: CJD35_01340, CJD35_12525, CJD35_18215, CJD35_21330.

Modules complete in this genome:
- Catechol meta-cleavage, catechol => acetyl-CoA / 4-methylcatechol => propanoyl-CoA (M00569)
